Pyrimidine metabolism in Lactobacillus acidophilus
Subsystem of 1579.0 (lanl/friendlyNets), a genome-scale metabolic model of Lactobacillus acidophilus. It holds 54 reactions and 33 genes.
The model file names no subsystems; reactions are grouped by the subsystem or pathway that their identifiers have in BiGG, VMH, KEGG or MetaCyc, so a group may be only a fragment of its pathway.

reaction | equation | compartment | EC | gene rule | PMID
rxn00364_c0: ATP:CMP phosphotransferase | ATP + CMP + H+ ⇌ ADP + CDP | cytosol | 2.7.4.14, 2.7.4.25 | cmk [WP_011254302.1] | -
rxn06076_c0: 2'-Deoxycytidine diphosphate:oxidized-thioredoxin 2'-oxidoreductase | CDP + trdrd → H2O + dCDP + trdox | cytosol | 1.17.4.1 | SO785_RS00205 [WP_011254563.1] and nrdI [WP_003549835.1] | -
rxn01219_c0: ATP:dCMP phosphotransferase | dCMP + ATP + H+ ⇌ dCDP + ADP | cytosol | 2.7.4.14, 2.7.4.25 | cmk [WP_011254302.1] | -
rxn01705_c0: dCTP:cytidine 5'-phosphotransferase | dCTP + Cytidine ⇌ CMP + H+ + dCDP | cytosol | 2.7.1.48 | udk [WP_003546365.1] | -
rxn01674_c0: dCTP:uridine 5'-phosphotransferase | Uridine + dCTP ⇌ H+ + UMP + dCDP | cytosol | 2.7.1.48 | udk [WP_003546365.1] | -
rxn01129_c0: dATP:uridine 5'-phosphotransferase | dATP + Uridine ⇌ dADP + H+ + UMP | cytosol | 2.7.1.48 | udk [WP_003546365.1] | -
rxn00708_c0: Uridine 5'-monophosphate phosphohydrolase | H2O + UMP → Phosphate + Uridine | cytosol | 3.1.3.5 | WP_021874221.1 | -
rxn01516_c0: dTTP:uridine 5'-phosphotransferase | Uridine + TTP → H+ + UMP + dTDP | cytosol | 2.7.1.48 | udk [WP_003546365.1] | -
rxn01370_c0: dGTP:uridine 5'-phosphotransferase | dGTP + Uridine ⇌ H+ + UMP + dGDP | cytosol | 2.7.1.48 | udk [WP_003546365.1] | -
rxn00119_c0: ATP:UMP phosphotransferase | ATP + H+ + UMP ⇌ ADP + UDP | cytosol | 2.7.4.14, 2.7.4.22, 2.7.4.4 | WP_021721533.1 | -
rxn01679_c0: dUTP:uridine 5'-phosphotransferase | Uridine + dUTP ⇌ H+ + UMP + dUDP | cytosol | 2.7.1.48 | udk [WP_003546365.1] | -
rxn00715_c0: ITP:uridine 5'-phosphotransferase | ITP + Uridine ⇌ H+ + IDP + UMP | cytosol | 2.7.1.48 | udk [WP_003546365.1] | -
rxn00707_c0: ITP:cytidine 5'-phosphotransferase | ITP + Cytidine ⇌ IDP + CMP + H+ | cytosol | 2.7.1.48 | udk [WP_003546365.1] | -
rxn01706_c0: dUTP:cytidine 5'-phosphotransferase | dUTP + Cytidine ⇌ dUDP + CMP + H+ | cytosol | 2.7.1.48 | udk [WP_003546365.1] | -
rxn01517_c0: ATP:dUMP phosphotransferase | ATP + H+ + dUMP ⇌ ADP + dUDP | cytosol | 2.7.4.4, 2.7.4.9 | tmk [WP_011254134.1] | -
rxn01510_c0: dGTP:cytidine 5'-phosphotransferase | dGTP + Cytidine ⇌ CMP + H+ + dGDP | cytosol | 2.7.1.48 | udk [WP_003546365.1] | -
rxn01513_c0: ATP:dTMP phosphotransferase | ATP + H+ + dTMP ⇌ ADP + dTDP | cytosol | 2.7.4.12, 2.7.4.13, 2.7.4.9 | tmk [WP_011254134.1] | -
rxn01512_c0: ATP:dTDP phosphotransferase | ATP + dTDP → ADP + TTP | cytosol | 2.7.4.6 | - | -
rxn01515_c0: dTTP:cytidine 5'-phosphotransferase | TTP + Cytidine → CMP + H+ + dTDP | cytosol | 2.7.1.48 | udk [WP_003546365.1] | -
rxn00712_c0: UTP:uridine 5'-phosphotransferase | UTP + Uridine → UDP + H+ + UMP | cytosol | 2.7.1.48 | udk [WP_003546365.1] | -
rxn00797_c0: Uridine ribohydrolase | H2O + Uridine ⇌ Uracil + D-Ribose | cytosol | 3.2.2.3, 3.2.2.8 | SO785_RS05680 [WP_003546379.1] | -
rxn00711_c0: UMP:diphosphate phospho-alpha-D-ribosyltransferase | Uracil + PRPP → PPi + H+ + UMP | cytosol | 2.4.2.9 | (pyrR [WP_003548034.1] or pyrR [WP_003546345.1]) and upp [WP_003546738.1] | -
rxn01366_c0: Uridine:phosphate alpha-D-ribosyltransferase | Phosphate + Uridine ⇌ Ribose 1-phosphate + Uracil | cytosol | 2.4.2.2, 2.4.2.3 | SO785_RS03405 [WP_003547366.1] or WP_021874227.1 or SO785_RS03415 [WP_003547361.1] | -
rxn01541_c0: Cytidine ribohydrolase | H2O + Cytidine ⇌ Cytosine + D-Ribose | cytosol | 3.2.2.3, 3.2.2.8 | SO785_RS05680 [WP_003546379.1] | -
rxn00713_c0: GTP:uridine 5'-phosphotransferase | GTP + Uridine → GDP + H+ + UMP | cytosol | 2.7.1.48 | udk [WP_003546365.1] | -
rxn00709_c0: ATP:uridine 5'-phosphotransferase | ATP + Uridine → ADP + H+ + UMP | cytosol | 2.7.1.48 | udk [WP_003546365.1] | -
rxn01128_c0: dATP:cytidine 5'-phosphotransferase | dATP + Cytidine ⇌ CMP + H+ + dADP | cytosol | 2.7.1.48 | udk [WP_003546365.1] | -
rxn05289_c0: NADPH:oxidized-thioredoxin oxidoreductase | NADPH + H+ + trdox ⇌ NADP + trdrd | cytosol | 1.6.4.5, 1.8.1.9 | trxB [WP_011254223.1] or WP_021874289.1 or SO785_RS06590 [WP_003549230.1] | -
rxn05235_c0: 2'-Deoxyuridine 5'-triphosphate:oxydized-thioredoxin 2'-oxidoreductase | trdrd + CTP → trdox + H2O + dCTP | cytosol | 1.17.4.2 | WP_229266055.1 | -
rxn05236_c0: 2'-Deoxyuridine 5'-triphosphate:oxydized-thioredoxin 2'-oxidoreductase | UTP + trdrd → H2O + dUTP + trdox | cytosol | 1.17.4.2 | WP_229266055.1 | -
rxn01519_c0: dUTP nucleotidohydrolase | H2O + dUTP → PPi + 2 H+ + dUMP | cytosol | 3.6.1.19, 3.6.1.23 | SO785_RS07060 [WP_011254121.1] | -
rxn01521_c0: 2'-Deoxyuridine 5'-monophosphate phosphohydrolase | H2O + dUMP → Phosphate + Deoxyuridine | cytosol | 3.1.3.5 | WP_021874221.1 | -
rxn01518_c0: ATP:deoxyuridine 5'-phosphotransferase | Deoxyuridine + ATP → ADP + H+ + dUMP | cytosol | 2.7.1.21 | SO785_RS04835 [WP_015613340.1] | -
rxn01520_c0: 5,10-Methylenetetrahydrofolate:dUMP C-methyltransferase | 5-10-Methylenetetrahydrofolate + dUMP → dTMP + Dihydrofolate | cytosol | 2.1.1.45 | SO785_RS04175 [WP_003546979.1] | -
rxn01145_c0: Thymidylate 5'-phosphohydrolase | dTMP + H2O → Thymidine + Phosphate | cytosol | 3.1.3.35, 3.1.3.5 | WP_021874221.1 | -
rxn01143_c0: ATP:thymidine 5'-phosphotransferase | ATP + Thymidine → ADP + H+ + dTMP | cytosol | 2.7.1.21 | SO785_RS04835 [WP_015613340.1] | -
rxn06075_c0: 2'-Deoxyuridine 5'-diphosphate:oxidized-thioredoxin 2'-oxidoreductase | UDP + trdrd → H2O + dUDP + trdox | cytosol | 1.17.4.1 | SO785_RS00205 [WP_011254563.1] and nrdI [WP_003549835.1] | -
rxn01218_c0: 2'-Deoxycytidine 5'-monophosphate phosphohydrolase | H2O + dCMP → Deoxycytidine + Phosphate | cytosol | 3.1.3.-, 3.1.3.5 | SO785_RS08180 [WP_011254040.1] or WP_021874221.1 | -
rxn01217_c0: dCMP aminohydrolase | H2O + H+ + dCMP → dUMP + NH3 | cytosol | 3.5.4.12 | SO785_RS07705 [WP_003548871.1] | -
rxn01465_c0: (S)-Dihydroorotate amidohydrolase | S-Dihydroorotate + H2O ⇌ N-Carbamoyl-L-aspartate + H+ | cytosol | 3.5.2.3 | WP_011254442.1 | -
rxn02762_c0: 2',3'-Cyclic CMP 3'-nucleotidohydrolase | 2',3'-Cyclic CMP + H2O → 3'-CMP + H+ | cytosol | 3.1.4.16 | SO785_RS03940 [WP_003547066.1] | -
rxn00363_c0: Cytidine-5'-monophosphate phosphohydrolase | H2O + CMP → Phosphate + Cytidine | cytosol | 3.1.3.5, 3.1.3.91 | WP_021874221.1 | -
rxn00369_c0: GTP:cytidine 5'-phosphotransferase | GTP + Cytidine → GDP + CMP + H+ | cytosol | 2.7.1.-, 2.7.1.48 | udk [WP_003546365.1] | -
rxn00365_c0: ATP:cytidine 5'-phosphotransferase | ATP + Cytidine → ADP + CMP + H+ | cytosol | 2.7.1.-, 2.7.1.213, 2.7.1.48 | udk [WP_003546365.1] | -
rxn00368_c0: UTP:cytidine 5'-phosphotransferase | UTP + Cytidine → UDP + CMP + H+ | cytosol | 2.7.1.48 | udk [WP_003546365.1] | -
rxn02522_c0: 2',3'-Cyclic UMP 3'-nucleotidohydrolase | 2',3'-Cyclic UMP + H2O → 3'-UMP + H+ | cytosol | 3.1.4.16 | SO785_RS03940 [WP_003547066.1] | -
rxn00414_c0: hydrogen-carbonate:L-glutamine amido-ligase (ADP-forming, carbamate-phosphorylating) | H2CO3 + H2O + 2 ATP + L-Glutamine → 2 ADP + Phosphate + L-Glutamate + 2 H+ + Carbamoylphosphate | cytosol | 6.3.5.5 | (SO785_RS03035 [WP_011254355.1] or carB [WP_011254441.1]) and (SO785_RS03030 [WP_003547524.1] or carA [WP_003548026.1]) | -
rxn01018_c0: Carbamoyl-phosphate:L-aspartate carbamoyltransferase | L-Aspartate + Carbamoylphosphate → Phosphate + H+ + N-Carbamoyl-L-aspartate | cytosol | 2.1.3.2 | SO785_RS01990 [WP_003548032.1] | -
rxn01361_c0: (S)-dihydroorotate:NAD+ oxidoreductase | NAD + S-Dihydroorotate ⇌ NADH + H+ + Orotate | cytosol | 1.3.1.14, 1.3.3.2 | WP_011254443.1 | -
rxn01362_c0: Orotidine-5'-phosphate:diphosphate phospho-alpha-D-ribosyl-transferase | Orotate + PRPP → PPi + H+ + Orotidylic acid | cytosol | 2.4.2.10 | WP_003548040.1 | -
rxn00710_c0: orotidine-5'-phosphate carboxy-lyase (UMP-forming) | Orotidylic acid + H+ → UMP + CO2 | cytosol | 4.1.1.23 | pyrF [WP_003548039.1] | -
rxn00117_c0: ATP:UDP phosphotransferase | ATP + UDP → ADP + UTP | cytosol | 2.7.4.6 | - | -
rxn00412_c0: UTP:L-glutamine amido-ligase (ADP-forming) | H2O + ATP + L-Glutamine + UTP → ADP + Phosphate + L-Glutamate + CTP + 2 H+ | cytosol | 6.3.4.2 | SO785_RS07590 [WP_011254085.1] | -
rxn00410_c0: UTP:ammonia ligase(ADP-forming) | ATP + NH3 + UTP → ADP + Phosphate + CTP + 2 H+ | cytosol | 6.3.4.2 | SO785_RS07590 [WP_011254085.1] | -

Genes: cmk, udk, SO785_RS08180, WP_021874221.1, WP_229266055.1, pyrF, SO785_RS07705, WP_003548040.1, WP_011254442.1, SO785_RS03940, SO785_RS04835, pyrR, upp, SO785_RS05680, SO785_RS07590, SO785_RS01990, SO785_RS03035, carB, SO785_RS03030, carA, SO785_RS03405, WP_021874227.1, SO785_RS03415, WP_011254443.1, tmk, SO785_RS00205, nrdI, WP_021721533.1, SO785_RS07060, trxB, WP_021874289.1, SO785_RS06590, SO785_RS04175